One subsystem of 1897034.0 (lanl/friendlyNets), a genome-scale metabolic model of Firmicutes bacterium CAG:321_26_22: 4 reactions and 1 gene.
The model file names no subsystems; reactions are grouped by the subsystem or pathway that their identifiers have in BiGG, VMH, KEGG or MetaCyc, so a group may be only a fragment of its pathway.

1. Methylthioadenosine methylthioribohydrolase, EC 3.2.2.16, 3.2.2.9
   5-Methylthioadenosine + H2O <-> Adenine + 5-Methylthio-D-ribose  (cytosol)
   Genes: OLA35445.1 and OLA35445.1

2. S-Adenosyl-L-homocysteine homocysteinylribohydrolase, EC 3.2.2.9
   S-Adenosyl-homocysteine + H2O <-> S-Ribosylhomocysteine + Adenine  (cytosol)
   Genes: OLA35445.1

3. ATP:L-methionine S-adenosyltransferase, EC 2.5.1.6
   H2O + ATP + L-Methionine -> Phosphate + PPi + S-Adenosyl-L-methionine + H+  (cytosol)

4. 5-Methyltetrahydrofolate:L-homocysteine S-methyltransferase, EC 2.1.1.13
   L-Methionine + Tetrahydrofolate -> Homocysteine + 5-Methyltetrahydrofolate  (cytosol)

Subsystem: Cysteine and methionine metabolism